KBase model GCF_001586165.1: One carbon pool by folate
Organism: Obesumbacterium proteus
8 reactions and 6 genes.
The model file names no subsystems; reactions are grouped by the subsystem or pathway that their identifiers have in BiGG, VMH, KEGG or MetaCyc, so a group may be only a fragment of its pathway.

1. 5-methyltetrahydrofolate:NADP+ oxidoreductase (rxn00910_c0), EC 1.5.1.20
   NADP + 5-Methyltetrahydrofolate <-> NADPH + H+ + 5-10-Methylenetetrahydrofolate  (cytosol)
   Genes: DSM2777_RS03950

2. 5,10-methylenetetrahydrofolate:NADP+ oxidoreductase (rxn00907_c0), EC 1.5.1.5
   NADP + 5-10-Methylenetetrahydrofolate <-> NADPH + 5-10-Methenyltetrahydrofolate  (cytosol)
   Genes: DSM2777_RS20295

3. 5,10-Methenyltetrahydrofolate 5-hydrolase(decyclizing) (rxn01211_c0), EC 3.5.4.9
   H2O + 5-10-Methenyltetrahydrofolate <-> H+ + 10-Formyltetrahydrofolate  (cytosol)
   Genes: DSM2777_RS16215 or DSM2777_RS20295

4. Formate:tetrahydrofolate ligase (ADP-forming) (rxn00690_c0), EC 6.3.4.3
   ATP + Formate + Tetrahydrofolate <-> ADP + Phosphate + 10-Formyltetrahydrofolate  (cytosol)
   Genes: DSM2777_RS16215

5. 5-methyltetrahydrofolate:NAD+ oxidoreductase (rxn04954_c0), EC 1.5.1.20
   NAD + 5-Methyltetrahydrofolate <-> NADH + H+ + 5-10-Methylenetetrahydrofolate  (cytosol)
   Genes: DSM2777_RS03950

6. 5-Formyltetrahydrofolate cyclo-ligase (ADP-forming) (rxn01653_c0), EC 6.3.3.2
   ATP + 5-Formyltetrahydrofolate -> ADP + Phosphate + 5-10-Methenyltetrahydrofolate  (cytosol)
   Genes: DSM2777_RS21825

7. 5,6,7,8-Tetrahydrofolate:NADP+ oxidoreductase (rxn00686_c0), EC 1.5.1.3
   NADP + Tetrahydrofolate <-> NADPH + H+ + Dihydrofolate  (cytosol)
   Genes: DSM2777_RS16530 or DSM2777_RS07010

8. Dihydrofolate:NADP+ oxidoreductase (rxn01602_c0), EC 1.5.1.3
   NADP + Dihydrofolate <-> NADPH + H+ + Folate  (cytosol)
   Genes: DSM2777_RS16530 or DSM2777_RS07010

Genes: DSM2777_RS03950, DSM2777_RS20295, DSM2777_RS16215, DSM2777_RS21825, DSM2777_RS16530, DSM2777_RS07010